One subsystem of AGORA 1.03 Streptococcus peroris ATCC 700780, a genome-scale metabolic model of Streptococcus peroris ATCC 700780: 14 reactions and 13 genes.

1. N-Acetylneuraminate lyase, EC 4.1.3.3
   N-acetylneuraminate → N-acetyl-D-mannosamine + pyruvate  (cytosol)
   Genes: g.3605.peg.1272 or g.3605.peg.1272

2. N-Acetyl-D-Mannosamine Kinase, EC 2.7.1.60
   N-acetyl-D-mannosamine + ATP → N-acetyl-D-mannosamine 6-phosphate(2-) + ADP + proton  (cytosol)
   Genes: g.3605.peg.1147

3. N-acetylmannosamine 6-phosphate epimerase, EC 5.1.3.9
   N-acetyl-D-mannosamine 6-phosphate(2-) ⇌ N-acetyl-D-glucosamine 6-phosphate(2-)  (cytosol)
   Genes: g.3605.peg.1112

4. Phosphoacetylglucosamine Mutase, EC 5.4.2.3
   N-acetyl-D-glucosamine 6-phosphate(2-) ⇌ N-Acetyl-D-glucosamine 1-phosphate  (cytosol)
   Genes: g.3605.peg.430

5. UDP-N-Acetylglucosamine Diphosphorylase, EC 2.7.7.23
   N-Acetyl-D-glucosamine 1-phosphate + proton + UTP → Diphosphate + UDP-N-acetyl-alpha-D-glucosamine(2-)  (cytosol)
   Genes: 888746.3.peg.1542

6. UDP-N-acetylglucosamine 2-epimerase, EC 5.1.3.14
   UDP-N-acetyl-alpha-D-glucosamine(2-) ⇌ UDP-N-acetyl-D-mannosamine  (cytosol)
   Genes: unknown gene

7. beta-1,4-N-acetylmannosaminyltransferase
   UDP-N-acetyl-D-mannosamine + Undecaprenyl diphospho N-acetyl-glucosamine ⇌ N-Acetyl-beta-D-mannosaminyl-1,4-N-acetyl-D- glucosaminyldiphosphoundecaprenol + proton + UDP  (cytosol)
   Genes: unknown gene

8. UDP-N-Acetylglucosamine 4-Epimerase, EC 5.1.3.2, 5.1.3.7
   UDP-N-acetyl-alpha-D-glucosamine(2-) ⇌ UDP-N-acetyl-D-galactosamine(2-)  (cytosol)
   Genes: g.3605.peg.587

9. UDP-N-acetylglucosamine 1-carboxyvinyltransferase (EC 2.5.1.7)
   Phosphoenolpyruvate + UDP-N-acetyl-alpha-D-glucosamine(2-) ⇌ hydrogenphosphate + UDP-N-acetyl-3-O-(1-carboxyvinyl)-D-glucosamine  (cytosol)
   Genes: g.3605.peg.1275 or g.3605.peg.176

10. N-Acetylglucosamine-6-Phosphate Deacetylase, EC 3.5.1.25
   N-acetyl-D-glucosamine 6-phosphate(2-) + Water → acetate + D-Glucosamine 6-phosphate  (cytosol)
   Genes: g.3605.peg.1532

11. Glucosamine-6-Phosphate Deaminase, EC 3.5.99.6
   D-Glucosamine 6-phosphate + Water → D-Fructose 6-phosphate + Ammonium  (cytosol)
   Genes: g.3605.peg.136

12. Glutamine-Fructose-6-Phosphate Transaminase, EC 2.6.1.16
   D-Fructose 6-phosphate + L-glutamine → D-Glucosamine 6-phosphate + L-glutamate(1-)  (cytosol)
   Genes: 888746.3.peg.781

13. CMP Sialic Acid Synthase
   N-acetylneuraminate + CTP → CMP-N-acetyl-beta-neuraminate(2-) + Diphosphate  (cytosol)
   Genes: g.3605.peg.236

14. UDPgalactopyranose mutase, EC 5.4.99.9
   UDP-D-galactose(2-) → UDP-D-galacto-1,4-furanose  (cytosol)
   Genes: g.3605.peg.1087

Subsystem: Aminosugar metabolism